One subsystem of Lactobacillus parakefiri DSM 10551 (Tjmoutinho/Lactobacillus), a genome-scale metabolic model of Lentilactobacillus parakefiri DSM 10551: 9 reactions and 16 genes.
The model file names no subsystems; reactions are grouped by the subsystem or pathway that their identifiers have in BiGG, VMH, KEGG or MetaCyc, so a group may be only a fragment of its pathway.

- 2-Oxoglutarate + L-Tyrosine <=> L-Glutamate + p-hydroxyphenylpyruvate in the cytosol. L-Tyrosine:2-oxoglutarate aminotransferase (EC 2.6.1.1, 2.6.1.5, 2.6.1.57), encoded by (1423787_._3_._peg_._1066 or 1423787_._3_._peg_._2241 or 1423787_._3_._peg_._2671 or 1423787_._3_._peg_._2744 or 1423787_._3_._peg_._2893 or 1423787_._3_._peg_._648 or 1423787_._3_._peg_._749) or (1423787_._3_._peg_._2455 or 1423787_._3_._peg_._4017) or (1423787_._3_._peg_._4105 or 1423787_._3_._peg_._4271 or 1423787_._3_._peg_._4978).
- ATP + CoA + Succinylbenzoate => PPi + AMP + H+ + Succinylbenzoyl-CoA in the cytosol. O-Succinylbenzoate:CoA ligase (AMP-forming) (EC 6.2.1.26), encoded by 1423787_._3_._peg_._2185 or 1423787_._3_._peg_._4043.
- H+ + Succinylbenzoyl-CoA => H2O + 1,4-Dihydroxy-2-naphthoyl-CoA in the cytosol. 4-(2-carboxyphenyl)-4-oxobutanoyl-CoA dehydratase (cyclizing) (EC 4.1.3.36), encoded by 1423787_._3_._peg_._2184 or 1423787_._3_._peg_._4042.
- S-Adenosyl-L-methionine + 2-Octaprenyl-6-hydroxyphenol => S-Adenosyl-homocysteine + H+ + 2-Octaprenyl-6-methoxyphenol in the cytosol. S-adenosyl-L-methionine:3-(all-trans-octaprenyl)benzene-1,2-diol 2-O-methyltransferase (EC 2.1.1.222), no gene assigned.
- S-Adenosyl-L-methionine + 2-Octaprenyl-6-methoxy-1,4-benzoquinone => S-Adenosyl-homocysteine + H+ + 2-Octaprenyl-3-methyl-6-methoxy-1,4-benzoquinone in the cytosol. rxn03397_c (EC 2.1.1.201), no gene assigned.
- NADPH + O2 + H+ + 2-Octaprenyl-3-methyl-6-methoxy-1,4-benzoquinone => H2O + NADP + 2-Octaprenyl-3-methyl-5-hydroxy-6-methoxy-1,4-benzoquinone in the cytosol. 2-Octaprenyl-3-methyl-6-methoxy-1,4-benzoquinone ,NADPH2:oxygen oxidoreductase (EC 1.14.13.-), no gene assigned.
- S-Adenosyl-L-methionine + 2-Octaprenyl-3-methyl-5-hydroxy-6-methoxy-1,4-benzoquinone => S-Adenosyl-homocysteine + H+ + Ubiquinone-8 in the cytosol. 3-demethylubiquinone-9 3-o-methyltransferase (EC 2.1.1.64), no gene assigned.
- 4-Hydroxybenzoate + Farnesylfarnesylgeraniol => PPi + H+ + 3-Octaprenyl-4-hydroxybenzoate in the cytosol. all-trans-octaprenyl-diphosphate:4-hydroxybenzoate 3-octaprenyltransferase (EC 2.5.1.-, 2.5.1.39), no gene assigned.
- H+ + 3-Octaprenyl-4-hydroxybenzoate => CO2 + 2-Octaprenylphenol in the cytosol. 3-octaprenyl-4-hydroxybenzoate carboxy-lyase (EC 4.1.1.-), no gene assigned.

Genes: 1423787_._3_._peg_._1066, 1423787_._3_._peg_._2241, 1423787_._3_._peg_._2671, 1423787_._3_._peg_._2744, 1423787_._3_._peg_._2893, 1423787_._3_._peg_._648, 1423787_._3_._peg_._749, 1423787_._3_._peg_._2455, 1423787_._3_._peg_._4017, 1423787_._3_._peg_._4105, 1423787_._3_._peg_._4271, 1423787_._3_._peg_._4978, 1423787_._3_._peg_._2184, 1423787_._3_._peg_._4042, 1423787_._3_._peg_._2185, 1423787_._3_._peg_._4043

Subsystem: Ubiquinone and other terpenoid-quinone biosynthesis